Thiamine metabolism in Parabacteroides johnsonii DSM 18315
Subsystem of Parabacteroides johnsonii DSM 18315 (cgj-tang/MAMBO_MCMC_run), a genome-scale metabolic model of Parabacteroides johnsonii DSM 18315. It holds 3 reactions and 2 genes.
The model file names no subsystems; reactions are grouped by the subsystem or pathway that their identifiers have in BiGG, VMH, KEGG or MetaCyc, so a group may be only a fragment of its pathway.

1. 4-amino-5-hydroxymethyl-2-methylpyrimidine synthetase (AHMMPS)
   5-amino-1-(5-phospho-D-ribosyl)imidazole + H2O => 4-Amino-5-hydroxymethyl-2-methylpyrimidine + glycolaldehyde + 0.5 O2 + phosphate  (cytosol)
   Genes: 0000000.0.peg.1209

2. thiamin phosphatase (THMP), EC 3.1.3.2
   H2O + Thiamin monophosphate => phosphate + Thiamin  (cytosol)

3. Thiamin pyrophosphokinase (EC 2.7.6.2) (TMDPK), EC 4.2.3.1
   ATP + Thiamin => AMP + H+ + Thiamine diphosphate  (cytosol)
   Genes: 0000000.0.peg.3561